Cardiolipin Biosynthesis CL(14:0/16:0/16:0/20:1(11Z)) (SMP0096531, PW097554)

Organism: Drosophila melanogaster
Category: Metabolic

Description
Cardiolipin (CL) is an important component of the inner mitochondrial membrane where it constitutes about 20% of the total lipid composition. It is essential for the optimal function of numerous enzymes that are involved in mitochondrial energy metabolism (Wikipedia). Cardiolipin biosynthesis occurs mainly in the mitochondria, but there also exists an alternative synthesis route for CDP-diacylglycerol that takes place in the endoplasmic reticulum. This second route may supplement this pathway. All membrane-localized enzymes are coloured dark green in the image. First, dihydroxyacetone phosphate (or glycerone phosphate) from glycolysis is used by the cytosolic enzyme glycerol-3-phosphate dehydrogenase [NAD(+)] to synthesize sn-glycerol 3-phosphate. Second, the mitochondrial outer membrane enzyme glycerol-3-phosphate acyltransferase esterifies an acyl-group to the sn-1 position of sn-glycerol 3-phosphate to form 1-acyl-sn-glycerol 3-phosphate (lysophosphatidic acid or LPA). Third, the enzyme 1-acyl-sn-glycerol-3-phosphate acyltransferase converts LPA into phosphatidic acid (PA or 1,2-diacyl-sn-glycerol 3-phosphate) by esterifying an acyl-group to the sn-2 position of the glycerol backbone. PA is then transferred to the inner mitochondrial membrane to continue cardiolipin synthesis. Fourth, magnesium-dependent phosphatidate cytidylyltransferase catalyzes the conversion of PA into CDP-diacylglycerol. Fifth, CDP-diacylglycerol--glycerol-3-phosphate 3-phosphatidyltransferase synthesizes phosphatidylglycerophosphate (PGP). Sixth, phosphatidylglycerophosphatase and protein-tyrosine phosphatase dephosphorylates PGP to form phosphatidylglycerol (PG). Last, cardiolipin synthase catalyzes the synthesis of cardiolipin by transferring a phosphatidyl group from a second CDP-diacylglycerol to PG. It requires a divalent metal cation cofactor.

Reactions and transport
1. NADH + Dihydroxyacetone phosphate + Hydrogen Ion => NAD + Glycerol 3-phosphate; catalysed by Glycerol-3-phosphate dehydrogenase [NAD(+)], cytoplasmic (Gpdh)
2. Tetradecanoyl-CoA + Glycerol 3-phosphate => Coenzyme A + LPA(14:0/0:0); catalysed by BcDNA.GH07066 (mino)
3. Palmityl-CoA + LPA(14:0/0:0) => Coenzyme A + PA(14:0/16:0); catalysed by 1-acyl-sn-glycerol-3-phosphate acyltransferase (Agpat1)
4. Transport: PA(14:0/16:0) [Mitochondrial Outer Membrane] => PA(14:0/16:0) [Mitochondrial Inner Membrane]
5. Cytidine triphosphate + PA(14:0/16:0) => CDP-DG(14:0/16:0) + Pyrophosphate; catalysed by Phosphatidate cytidylyltransferase (CdsA-RA); EC 2.7.7.41
6. CDP-DG(14:0/16:0) + Glycerol 3-phosphate => PGP(14:0/16:0) + Cytidine monophosphate; catalysed by CDP-diacylglycerol--glycerol-3-phosphate 3-phosphatidyltransferase (PL D); EC 2.7.8.5
7. PGP(14:0/16:0) + Water => PG(14:0/16:0) + Phosphate; catalysed by Phosphatidylglycerophosphatase and protein-tyrosine phosphatase 1 (PTPMT1)
8. CDP-DG(16:0/20:1(11Z)) + PG(14:0/16:0) => Cytidine monophosphate + CL(14:0/16:0/16:0/20:1(11Z)); catalysed by Probable cardiolipin synthase (CMP-forming) (CLS)

Linked pathways
Glycolysis via Dihydroxyacetone phosphate

Proteins
Phosphatidate cytidylyltransferase (CdsA-RA, B6IDT4); BcDNA.GH07066 (mino, Q9Y137); 1-acyl-sn-glycerol-3-phosphate acyltransferase (Agpat1, Q9VYJ4); Glycerol-3-phosphate dehydrogenase [NAD(+)], cytoplasmic (Gpdh, Q9VML0); CDP-diacylglycerol--glycerol-3-phosphate 3-phosphatidyltransferase (PL D, Q9VE36); Phosphatidylglycerophosphatase and protein-tyrosine phosphatase 1 (PTPMT1, Q9VCI6); Probable cardiolipin synthase (CMP-forming) (CLS, Q9VBN4)

Metabolites
CDP-DG(14:0/16:0); CDP-DG(16:0/20:1(11Z)); CL(14:0/16:0/16:0/20:1(11Z)); Coenzyme A; Cytidine monophosphate; Cytidine triphosphate; Dihydroxyacetone phosphate; Glycerol 3-phosphate; Hydrogen Ion; LPA(14:0/0:0); NAD; NADH; PA(14:0/16:0); PG(14:0/16:0); PGP(14:0/16:0); Palmityl-CoA; Phosphate; Pyrophosphate; Tetradecanoyl-CoA; Water

References
PMID 21676256, PMID 22409430